streptorubin B biosynthesis in an organism or community that the file does not name
Subsystem of Mada106 (Talon-Jost/SynCom), a genome-scale metabolic model of an organism or community that the file does not name. It holds 59 reactions and 11 genes.

1. Dodecanoyl-[acyl-carrier protein]:malonyl-CoA C-acyltransferase(decarboxylating, oxoacyl- and enoyl-reducing), EC 2.3.1.86
   H+ + NADH + (2E)-Dodecenoyl-[acp] → NAD + Dodecanoyl-ACP  (cytosol)
   Genes: gnl_DSMZ_unitig_0_quiver_consensus_1199479_1197977 or gnl_DSMZ_unitig_0_quiver_consensus_1283001_1281634 or gnl_DSMZ_unitig_0_quiver_consensus_1560203_1558659 or gnl_DSMZ_unitig_0_quiver_consensus_1649968_1649234 or gnl_DSMZ_unitig_0_quiver_consensus_211652_213187 or gnl_DSMZ_unitig_0_quiver_consensus_2405060_2406517 or gnl_DSMZ_unitig_0_quiver_consensus_502242_503696 or gnl_DSMZ_unitig_0_quiver_consensus_905796_904294

2. dodecanoyl-[acyl-carrier-protein]:malonyl-[acyl-carrier-protein] C-acyltransferase (decarboxylating), EC 2.3.1.86
   H+ + Dodecanoyl-ACP + Malonyl-acyl-carrierprotein- → CO2 + 3-oxotetradecanoyl-acp + ACP  (cytosol)
   Genes: gnl_DSMZ_unitig_0_quiver_consensus_1199479_1197977 or gnl_DSMZ_unitig_0_quiver_consensus_1283001_1281634 or gnl_DSMZ_unitig_0_quiver_consensus_1560203_1558659 or gnl_DSMZ_unitig_0_quiver_consensus_1896569_1897531 or gnl_DSMZ_unitig_0_quiver_consensus_1897956_1899170 or gnl_DSMZ_unitig_0_quiver_consensus_211652_213187 or gnl_DSMZ_unitig_0_quiver_consensus_2405060_2406517 or gnl_DSMZ_unitig_0_quiver_consensus_502242_503696 or gnl_DSMZ_unitig_0_quiver_consensus_905796_904294

3. (3R)-3-Hydroxytetradecanoyl-[acyl-carrier-protein]:NADP+ oxidoreductase, EC 2.3.1.86
   NADP + HMA ⇌ H+ + NADPH + 3-oxotetradecanoyl-acp  (cytosol)
   Genes: gnl_DSMZ_unitig_0_quiver_consensus_1199479_1197977 or gnl_DSMZ_unitig_0_quiver_consensus_1283001_1281634 or gnl_DSMZ_unitig_0_quiver_consensus_1560203_1558659 or gnl_DSMZ_unitig_0_quiver_consensus_211652_213187 or gnl_DSMZ_unitig_0_quiver_consensus_2405060_2406517 or gnl_DSMZ_unitig_0_quiver_consensus_497391_496633 or gnl_DSMZ_unitig_0_quiver_consensus_502242_503696 or gnl_DSMZ_unitig_0_quiver_consensus_905796_904294

4. acetyl-CoA:[acyl-carrier-protein] S-acetyltransferase, EC 2.3.1.86
   Acetyl-CoA + ACP ⇌ CoA + Acetyl-ACP  (cytosol)
   Genes: gnl_DSMZ_unitig_0_quiver_consensus_1199479_1197977 or gnl_DSMZ_unitig_0_quiver_consensus_1283001_1281634 or gnl_DSMZ_unitig_0_quiver_consensus_1560203_1558659 or gnl_DSMZ_unitig_0_quiver_consensus_1896569_1897531 or gnl_DSMZ_unitig_0_quiver_consensus_211652_213187 or gnl_DSMZ_unitig_0_quiver_consensus_2405060_2406517 or gnl_DSMZ_unitig_0_quiver_consensus_502242_503696 or gnl_DSMZ_unitig_0_quiver_consensus_905796_904294

5. Acyl-[acyl-carrier-protein]:malonyl-[acyl-carrier-protein] C-acyltransferase (decarboxylating), EC 2.3.1.86
   H+ + Malonyl-acyl-carrierprotein- + Acetyl-ACP → CO2 + Acetoacetyl-ACP + ACP  (cytosol)
   Genes: gnl_DSMZ_unitig_0_quiver_consensus_1199479_1197977 or gnl_DSMZ_unitig_0_quiver_consensus_1283001_1281634 or gnl_DSMZ_unitig_0_quiver_consensus_1560203_1558659 or gnl_DSMZ_unitig_0_quiver_consensus_1896569_1897531 or gnl_DSMZ_unitig_0_quiver_consensus_1897956_1899170 or gnl_DSMZ_unitig_0_quiver_consensus_211652_213187 or gnl_DSMZ_unitig_0_quiver_consensus_2405060_2406517 or gnl_DSMZ_unitig_0_quiver_consensus_502242_503696 or gnl_DSMZ_unitig_0_quiver_consensus_905796_904294

6. (3R)-3-Hydroxybutanoyl-[acyl-carrier protein]:NADP+ oxidoreductase, EC 2.3.1.86
   NADP + (R)-3-Hydroxybutanoyl-[acyl-carrier protein] ⇌ H+ + NADPH + Acetoacetyl-ACP  (cytosol)
   Genes: gnl_DSMZ_unitig_0_quiver_consensus_1199479_1197977 or gnl_DSMZ_unitig_0_quiver_consensus_1283001_1281634 or gnl_DSMZ_unitig_0_quiver_consensus_1560203_1558659 or gnl_DSMZ_unitig_0_quiver_consensus_211652_213187 or gnl_DSMZ_unitig_0_quiver_consensus_2405060_2406517 or gnl_DSMZ_unitig_0_quiver_consensus_497391_496633 or gnl_DSMZ_unitig_0_quiver_consensus_502242_503696 or gnl_DSMZ_unitig_0_quiver_consensus_905796_904294

7. (3R)-3-Hydroxybutanoyl-[acyl-carrier-protein] hydro-lyase, EC 4.2.1.59, 4.2.1.58, 4.2.1.60, 4.2.1.61
   (R)-3-Hydroxybutanoyl-[acyl-carrier protein] → H2O + But-2-enoyl-[acyl-carrier protein]  (cytosol)

8. Butyryl-[acyl-carrier protein]:malonyl-CoA C-acyltransferase(decarboxylating, oxoacyl- and enoyl-reducing), EC 2.3.1.86
   H+ + NADH + But-2-enoyl-[acyl-carrier protein] → NAD + Butyryl-ACP  (cytosol)
   Genes: gnl_DSMZ_unitig_0_quiver_consensus_1199479_1197977 or gnl_DSMZ_unitig_0_quiver_consensus_1283001_1281634 or gnl_DSMZ_unitig_0_quiver_consensus_1560203_1558659 or gnl_DSMZ_unitig_0_quiver_consensus_1649968_1649234 or gnl_DSMZ_unitig_0_quiver_consensus_211652_213187 or gnl_DSMZ_unitig_0_quiver_consensus_2405060_2406517 or gnl_DSMZ_unitig_0_quiver_consensus_502242_503696 or gnl_DSMZ_unitig_0_quiver_consensus_905796_904294

9. butyryl-[acyl-carrier protein]:malonyl-[acyl-carrier-protein] C-acyltransferase (decarboxylating), EC 2.3.1.86
   H+ + Butyryl-ACP + Malonyl-acyl-carrierprotein- → CO2 + 3-Oxohexanoyl-[acp] + ACP  (cytosol)
   Genes: gnl_DSMZ_unitig_0_quiver_consensus_1199479_1197977 or gnl_DSMZ_unitig_0_quiver_consensus_1283001_1281634 or gnl_DSMZ_unitig_0_quiver_consensus_1560203_1558659 or gnl_DSMZ_unitig_0_quiver_consensus_1896569_1897531 or gnl_DSMZ_unitig_0_quiver_consensus_1897956_1899170 or gnl_DSMZ_unitig_0_quiver_consensus_211652_213187 or gnl_DSMZ_unitig_0_quiver_consensus_2405060_2406517 or gnl_DSMZ_unitig_0_quiver_consensus_502242_503696 or gnl_DSMZ_unitig_0_quiver_consensus_905796_904294

10. (3R)-3-Hydroxyhexanoyl-[acyl-carrier-protein]:NADP+ oxidoreductase, EC 2.3.1.86
   NADP + D-3-Hydroxyhexanoyl-[acp] ⇌ H+ + NADPH + 3-Oxohexanoyl-[acp]  (cytosol)
   Genes: gnl_DSMZ_unitig_0_quiver_consensus_1199479_1197977 or gnl_DSMZ_unitig_0_quiver_consensus_1283001_1281634 or gnl_DSMZ_unitig_0_quiver_consensus_1560203_1558659 or gnl_DSMZ_unitig_0_quiver_consensus_211652_213187 or gnl_DSMZ_unitig_0_quiver_consensus_2405060_2406517 or gnl_DSMZ_unitig_0_quiver_consensus_497391_496633 or gnl_DSMZ_unitig_0_quiver_consensus_502242_503696 or gnl_DSMZ_unitig_0_quiver_consensus_905796_904294

11. 3-hydroxyacyl-[acyl-carrier-protein] dehydratase (n-C4:0), EC 4.2.1.59, 4.2.1.58, 4.2.1.60, 4.2.1.61
   (R)-3-Hydroxyacyl-[acyl-carrier protein] ⇌ H2O + But-2-enoyl-[acyl-carrier protein]  (cytosol)

12. (3R)-3-Hydroxybutanoyl-[acyl-carrier-protein] hydro-lyase, EC 2.3.1.86
   D-3-Hydroxyhexanoyl-[acp] ⇌ H2O + (2E)-Hexenoyl-[acp]  (cytosol)
   Genes: gnl_DSMZ_unitig_0_quiver_consensus_1199479_1197977 or gnl_DSMZ_unitig_0_quiver_consensus_1283001_1281634 or gnl_DSMZ_unitig_0_quiver_consensus_1560203_1558659 or gnl_DSMZ_unitig_0_quiver_consensus_211652_213187 or gnl_DSMZ_unitig_0_quiver_consensus_2405060_2406517 or gnl_DSMZ_unitig_0_quiver_consensus_502242_503696 or gnl_DSMZ_unitig_0_quiver_consensus_905796_904294

13. Hexanoyl-[acyl-carrier protein]:malonyl-CoA C-acyltransferase(decarboxylating, oxoacyl- and enoyl-reducing), EC 2.3.1.86
   H+ + NADH + (2E)-Hexenoyl-[acp] → NAD + Hexanoyl-ACP  (cytosol)
   Genes: gnl_DSMZ_unitig_0_quiver_consensus_1199479_1197977 or gnl_DSMZ_unitig_0_quiver_consensus_1283001_1281634 or gnl_DSMZ_unitig_0_quiver_consensus_1560203_1558659 or gnl_DSMZ_unitig_0_quiver_consensus_1649968_1649234 or gnl_DSMZ_unitig_0_quiver_consensus_211652_213187 or gnl_DSMZ_unitig_0_quiver_consensus_2405060_2406517 or gnl_DSMZ_unitig_0_quiver_consensus_502242_503696 or gnl_DSMZ_unitig_0_quiver_consensus_905796_904294

14. hexanoyl-[acyl-carrier protein]:malonyl-[acyl-carrier-protein] C-acyltransferase (decarboxylating), EC 2.3.1.86
   H+ + Hexanoyl-ACP + Malonyl-acyl-carrierprotein- → CO2 + 3-oxooctanoyl-acp + ACP  (cytosol)
   Genes: gnl_DSMZ_unitig_0_quiver_consensus_1199479_1197977 or gnl_DSMZ_unitig_0_quiver_consensus_1283001_1281634 or gnl_DSMZ_unitig_0_quiver_consensus_1560203_1558659 or gnl_DSMZ_unitig_0_quiver_consensus_1896569_1897531 or gnl_DSMZ_unitig_0_quiver_consensus_1897956_1899170 or gnl_DSMZ_unitig_0_quiver_consensus_211652_213187 or gnl_DSMZ_unitig_0_quiver_consensus_2405060_2406517 or gnl_DSMZ_unitig_0_quiver_consensus_502242_503696 or gnl_DSMZ_unitig_0_quiver_consensus_905796_904294

15. (3R)-3-Hydroxyoctanoyl-[acyl-carrier-protein]:NADP+ oxidoreductase, EC 2.3.1.86
   NADP + (R)-3-Hydroxyoctanoyl-[acyl-carrier protein] ⇌ H+ + NADPH + 3-oxooctanoyl-acp  (cytosol)
   Genes: gnl_DSMZ_unitig_0_quiver_consensus_1199479_1197977 or gnl_DSMZ_unitig_0_quiver_consensus_1283001_1281634 or gnl_DSMZ_unitig_0_quiver_consensus_1560203_1558659 or gnl_DSMZ_unitig_0_quiver_consensus_211652_213187 or gnl_DSMZ_unitig_0_quiver_consensus_2405060_2406517 or gnl_DSMZ_unitig_0_quiver_consensus_497391_496633 or gnl_DSMZ_unitig_0_quiver_consensus_502242_503696 or gnl_DSMZ_unitig_0_quiver_consensus_905796_904294

16. (3R)-3-Hydroxypalmitoyl-[acyl-carrier-protein] hydro-lyase, EC 2.3.1.86
   R-3-hydroxypalmitoyl-acyl-carrierprotein- ⇌ H2O + (2E)-Hexadecenoyl-[acp]  (cytosol)
   Genes: gnl_DSMZ_unitig_0_quiver_consensus_1199479_1197977 or gnl_DSMZ_unitig_0_quiver_consensus_1283001_1281634 or gnl_DSMZ_unitig_0_quiver_consensus_1560203_1558659 or gnl_DSMZ_unitig_0_quiver_consensus_211652_213187 or gnl_DSMZ_unitig_0_quiver_consensus_2405060_2406517 or gnl_DSMZ_unitig_0_quiver_consensus_502242_503696 or gnl_DSMZ_unitig_0_quiver_consensus_905796_904294

17. Hexadecanoyl-[acyl-carrier protein]:malonyl-CoA C-acyltransferase(decarboxylating, oxoacyl- and enoyl-reducing), EC 2.3.1.86
   H+ + NADH + (2E)-Hexadecenoyl-[acp] → NAD + hexadecanoyl-acp  (cytosol)
   Genes: gnl_DSMZ_unitig_0_quiver_consensus_1199479_1197977 or gnl_DSMZ_unitig_0_quiver_consensus_1283001_1281634 or gnl_DSMZ_unitig_0_quiver_consensus_1560203_1558659 or gnl_DSMZ_unitig_0_quiver_consensus_1649968_1649234 or gnl_DSMZ_unitig_0_quiver_consensus_211652_213187 or gnl_DSMZ_unitig_0_quiver_consensus_2405060_2406517 or gnl_DSMZ_unitig_0_quiver_consensus_502242_503696 or gnl_DSMZ_unitig_0_quiver_consensus_905796_904294

18. trans hexadecenoyl-[acp] reductase, EC 1.3.1.9
   H+ + NADH + (2E)-Hexadecenoyl-[acp] → NAD + Palmitoyl-ACP  (cytosol)
   Genes: gnl_DSMZ_unitig_0_quiver_consensus_1649968_1649234

19. 3-oxoacyl-[acyl-carrier-protein] synthase (n-C18:0), EC 2.3.1.179, 2.3.1.41
   H+ + Malonyl-acyl-carrierprotein- + Palmitoyl-ACP → CO2 + ACP + 3-Oxooctadecanoyl-[acyl-carrier protein]  (cytosol)
   Genes: gnl_DSMZ_unitig_0_quiver_consensus_1897956_1899170

20. 3-oxoacyl-[acyl-carrier-protein] reductase (n-C18:0), EC 1.1.1.100
   H+ + NADPH + 3-Oxooctadecanoyl-[acyl-carrier protein] ⇌ NADP + R-3-Hydroxyoctadecanoyl-acyl-carrierprotein-  (cytosol)
   Genes: gnl_DSMZ_unitig_0_quiver_consensus_497391_496633

21. 3-hydroxyacyl-[acyl-carrier-protein] dehydratase (n-C18:0), EC 4.2.1.59, 4.2.1.58, 4.2.1.60, 4.2.1.61
   R-3-Hydroxyoctadecanoyl-acyl-carrierprotein- → H2O + trans-octadec-2-enoyl-[acyl-carrier protein]  (cytosol)

22. (3R)-3-Hydroxybutanoyl-[acyl-carrier-protein] hydro-lyase, EC 2.3.1.86
   (R)-3-Hydroxyoctanoyl-[acyl-carrier protein] → H2O + (2E)-Octenoyl-[acp]  (cytosol)
   Genes: gnl_DSMZ_unitig_0_quiver_consensus_1199479_1197977 or gnl_DSMZ_unitig_0_quiver_consensus_1283001_1281634 or gnl_DSMZ_unitig_0_quiver_consensus_1560203_1558659 or gnl_DSMZ_unitig_0_quiver_consensus_211652_213187 or gnl_DSMZ_unitig_0_quiver_consensus_2405060_2406517 or gnl_DSMZ_unitig_0_quiver_consensus_502242_503696 or gnl_DSMZ_unitig_0_quiver_consensus_905796_904294

23. Octanoyl-[acyl-carrier protein]:malonyl-CoA C-acyltransferase(decarboxylating, oxoacyl- and enoyl-reducing), EC 2.3.1.86
   H+ + NADH + (2E)-Octenoyl-[acp] → NAD + Octanoyl-ACP  (cytosol)
   Genes: gnl_DSMZ_unitig_0_quiver_consensus_1199479_1197977 or gnl_DSMZ_unitig_0_quiver_consensus_1283001_1281634 or gnl_DSMZ_unitig_0_quiver_consensus_1560203_1558659 or gnl_DSMZ_unitig_0_quiver_consensus_1649968_1649234 or gnl_DSMZ_unitig_0_quiver_consensus_211652_213187 or gnl_DSMZ_unitig_0_quiver_consensus_2405060_2406517 or gnl_DSMZ_unitig_0_quiver_consensus_502242_503696 or gnl_DSMZ_unitig_0_quiver_consensus_905796_904294

24. Octanoyl-[acyl-carrier protein]:malonyl-[acyl-carrier-protein] C-acyltransferase (decarboxylating), EC 2.3.1.86
   H+ + Octanoyl-ACP + Malonyl-acyl-carrierprotein- → CO2 + 3-oxodecanoyl-acp + ACP  (cytosol)
   Genes: gnl_DSMZ_unitig_0_quiver_consensus_1199479_1197977 or gnl_DSMZ_unitig_0_quiver_consensus_1283001_1281634 or gnl_DSMZ_unitig_0_quiver_consensus_1560203_1558659 or gnl_DSMZ_unitig_0_quiver_consensus_1896569_1897531 or gnl_DSMZ_unitig_0_quiver_consensus_1897956_1899170 or gnl_DSMZ_unitig_0_quiver_consensus_211652_213187 or gnl_DSMZ_unitig_0_quiver_consensus_2405060_2406517 or gnl_DSMZ_unitig_0_quiver_consensus_502242_503696 or gnl_DSMZ_unitig_0_quiver_consensus_905796_904294

25. (3R)-3-Hydroxydecanoyl-[acyl-carrier-protein]:NADP+ oxidoreductase, EC 2.3.1.86
   H+ + NADPH + 3-oxodecanoyl-acp → NADP + (R)-3-Hydroxydecanoyl-[acyl-carrier protein]  (cytosol)
   Genes: gnl_DSMZ_unitig_0_quiver_consensus_1199479_1197977 or gnl_DSMZ_unitig_0_quiver_consensus_1283001_1281634 or gnl_DSMZ_unitig_0_quiver_consensus_1560203_1558659 or gnl_DSMZ_unitig_0_quiver_consensus_211652_213187 or gnl_DSMZ_unitig_0_quiver_consensus_2405060_2406517 or gnl_DSMZ_unitig_0_quiver_consensus_497391_496633 or gnl_DSMZ_unitig_0_quiver_consensus_502242_503696 or gnl_DSMZ_unitig_0_quiver_consensus_905796_904294

26. (3R)-3-Hydroxybutanoyl-[acyl-carrier-protein] hydro-lyase, EC 2.3.1.86
   (R)-3-Hydroxydecanoyl-[acyl-carrier protein] ⇌ H2O + (2E)-Decenoyl-[acp]  (cytosol)
   Genes: gnl_DSMZ_unitig_0_quiver_consensus_1199479_1197977 or gnl_DSMZ_unitig_0_quiver_consensus_1283001_1281634 or gnl_DSMZ_unitig_0_quiver_consensus_1560203_1558659 or gnl_DSMZ_unitig_0_quiver_consensus_211652_213187 or gnl_DSMZ_unitig_0_quiver_consensus_2405060_2406517 or gnl_DSMZ_unitig_0_quiver_consensus_502242_503696 or gnl_DSMZ_unitig_0_quiver_consensus_905796_904294

27. Decanoyl-[acyl-carrier protein]:malonyl-CoA C-acyltransferase(decarboxylating, oxoacyl- and enoyl-reducing), EC 2.3.1.86
   H+ + NADH + (2E)-Decenoyl-[acp] → NAD + Decanoyl-ACP  (cytosol)
   Genes: gnl_DSMZ_unitig_0_quiver_consensus_1199479_1197977 or gnl_DSMZ_unitig_0_quiver_consensus_1283001_1281634 or gnl_DSMZ_unitig_0_quiver_consensus_1560203_1558659 or gnl_DSMZ_unitig_0_quiver_consensus_1649968_1649234 or gnl_DSMZ_unitig_0_quiver_consensus_211652_213187 or gnl_DSMZ_unitig_0_quiver_consensus_2405060_2406517 or gnl_DSMZ_unitig_0_quiver_consensus_502242_503696 or gnl_DSMZ_unitig_0_quiver_consensus_905796_904294

28. Decanoyl-[acyl-carrier protein]:malonyl-[acyl-carrier-protein] C-acyltransferase (decarboxylating), EC 2.3.1.86
   H+ + Decanoyl-ACP + Malonyl-acyl-carrierprotein- → CO2 + 3-oxododecanoyl-acp + ACP  (cytosol)
   Genes: gnl_DSMZ_unitig_0_quiver_consensus_1199479_1197977 or gnl_DSMZ_unitig_0_quiver_consensus_1283001_1281634 or gnl_DSMZ_unitig_0_quiver_consensus_1560203_1558659 or gnl_DSMZ_unitig_0_quiver_consensus_1896569_1897531 or gnl_DSMZ_unitig_0_quiver_consensus_1897956_1899170 or gnl_DSMZ_unitig_0_quiver_consensus_211652_213187 or gnl_DSMZ_unitig_0_quiver_consensus_2405060_2406517 or gnl_DSMZ_unitig_0_quiver_consensus_502242_503696 or gnl_DSMZ_unitig_0_quiver_consensus_905796_904294

29. (3R)-3-Hydroxydodecanoyl-[acyl-carrier-protein]:NADP+ oxidoreductase, EC 2.3.1.86
   NADP + D-3-Hydroxydodecanoyl-[acp] ⇌ H+ + NADPH + 3-oxododecanoyl-acp  (cytosol)
   Genes: gnl_DSMZ_unitig_0_quiver_consensus_1199479_1197977 or gnl_DSMZ_unitig_0_quiver_consensus_1283001_1281634 or gnl_DSMZ_unitig_0_quiver_consensus_1560203_1558659 or gnl_DSMZ_unitig_0_quiver_consensus_211652_213187 or gnl_DSMZ_unitig_0_quiver_consensus_2405060_2406517 or gnl_DSMZ_unitig_0_quiver_consensus_497391_496633 or gnl_DSMZ_unitig_0_quiver_consensus_502242_503696 or gnl_DSMZ_unitig_0_quiver_consensus_905796_904294

30. (3R)-3-Hydroxypalmitoyl-[acyl-carrier-protein] hydro-lyase, EC 2.3.1.86
   HMA ⇌ H2O + (2E)-Tetradecenoyl-[acp]  (cytosol)
   Genes: gnl_DSMZ_unitig_0_quiver_consensus_1199479_1197977 or gnl_DSMZ_unitig_0_quiver_consensus_1283001_1281634 or gnl_DSMZ_unitig_0_quiver_consensus_1560203_1558659 or gnl_DSMZ_unitig_0_quiver_consensus_211652_213187 or gnl_DSMZ_unitig_0_quiver_consensus_2405060_2406517 or gnl_DSMZ_unitig_0_quiver_consensus_502242_503696 or gnl_DSMZ_unitig_0_quiver_consensus_905796_904294

31. Tetradecanoyl-[acyl-carrier protein]:malonyl-CoA C-acyltransferase(decarboxylating, oxoacyl- and enoyl-reducing), EC 2.3.1.86
   H+ + NADH + (2E)-Tetradecenoyl-[acp] → NAD + Myristoyl-ACP  (cytosol)
   Genes: gnl_DSMZ_unitig_0_quiver_consensus_1199479_1197977 or gnl_DSMZ_unitig_0_quiver_consensus_1283001_1281634 or gnl_DSMZ_unitig_0_quiver_consensus_1560203_1558659 or gnl_DSMZ_unitig_0_quiver_consensus_1649968_1649234 or gnl_DSMZ_unitig_0_quiver_consensus_211652_213187 or gnl_DSMZ_unitig_0_quiver_consensus_2405060_2406517 or gnl_DSMZ_unitig_0_quiver_consensus_502242_503696 or gnl_DSMZ_unitig_0_quiver_consensus_905796_904294

32. Tetradecanoyl-[acyl-carrier protein]:malonyl-[acyl-carrier-protein] C-acyltransferase (decarboxylating), EC 2.3.1.86
   H+ + Myristoyl-ACP + Malonyl-acyl-carrierprotein- → CO2 + 3-oxohexadecanoyl-acp + ACP  (cytosol)
   Genes: gnl_DSMZ_unitig_0_quiver_consensus_1199479_1197977 or gnl_DSMZ_unitig_0_quiver_consensus_1283001_1281634 or gnl_DSMZ_unitig_0_quiver_consensus_1560203_1558659 or gnl_DSMZ_unitig_0_quiver_consensus_1896569_1897531 or gnl_DSMZ_unitig_0_quiver_consensus_1897956_1899170 or gnl_DSMZ_unitig_0_quiver_consensus_211652_213187 or gnl_DSMZ_unitig_0_quiver_consensus_2405060_2406517 or gnl_DSMZ_unitig_0_quiver_consensus_502242_503696 or gnl_DSMZ_unitig_0_quiver_consensus_905796_904294

33. (3R)-3-Hydroxypalmitoyl-[acyl-carrier-protein]:NADP+ oxidoreductase, EC 2.3.1.86
   NADP + R-3-hydroxypalmitoyl-acyl-carrierprotein- ⇌ H+ + NADPH + 3-oxohexadecanoyl-acp  (cytosol)
   Genes: gnl_DSMZ_unitig_0_quiver_consensus_1199479_1197977 or gnl_DSMZ_unitig_0_quiver_consensus_1283001_1281634 or gnl_DSMZ_unitig_0_quiver_consensus_1560203_1558659 or gnl_DSMZ_unitig_0_quiver_consensus_211652_213187 or gnl_DSMZ_unitig_0_quiver_consensus_2405060_2406517 or gnl_DSMZ_unitig_0_quiver_consensus_497391_496633 or gnl_DSMZ_unitig_0_quiver_consensus_502242_503696 or gnl_DSMZ_unitig_0_quiver_consensus_905796_904294

34. acyl-[acyl-carrier-protein]:NAD+ oxidoreductase, EC 1.3.1.9
   H+ + NADH + trans-2,3-Dehydroacyl-[acyl-carrier protein] → NAD + Acyl-[acyl-carrier protein]  (cytosol)
   Genes: gnl_DSMZ_unitig_0_quiver_consensus_1649968_1649234

35. (3R)-3-Hydroxypalmitoyl-[acyl-carrier protein] hydro-lyase, EC 4.2.1.59, 4.2.1.58, 4.2.1.60, 4.2.1.61
   R-3-hydroxypalmitoyl-acyl-carrierprotein- ⇌ H2O + 2-Hexadecenoyl-[acyl-carrier protein]  (cytosol)

36. rxn07579, EC 1.3.1.9
   H+ + NADH + (2E)-Octadecenoyl-[acp] → NAD + Stearoyl-[acyl-carrier protein]  (cytosol)
   Genes: gnl_DSMZ_unitig_0_quiver_consensus_1649968_1649234

37. 3-oxoacyl-[acyl-carrier-protein] synthase (n-C12:1), EC 2.3.1.179, 2.3.1.41
   H+ + Malonyl-acyl-carrierprotein- + cis-dec-3-enoyl-[acyl-carrier protein] → CO2 + ACP + 3-oxo-cis-dodec-5-enoyl-[acyl-carrier protein]  (cytosol)
   Genes: gnl_DSMZ_unitig_0_quiver_consensus_1897956_1899170

38. 3-oxoacyl-[acyl-carrier-protein] reductase (n-C12:1), EC 1.1.1.100
   H+ + NADPH + 3-oxo-cis-dodec-5-enoyl-[acyl-carrier protein] ⇌ NADP + (R)-3-hydroxy-cis-dodec-5-enoyl-[acyl-carrier protein]  (cytosol)
   Genes: gnl_DSMZ_unitig_0_quiver_consensus_497391_496633

39. 3-hydroxyacyl-[acyl-carrier-protein] dehydratase (n-C12:1), EC 4.2.1.59, 4.2.1.58, 4.2.1.60, 4.2.1.61
   (R)-3-hydroxy-cis-dodec-5-enoyl-[acyl-carrier protein] → H2O + trans-3-cis-5-dodecenoyl-[acyl-carrier protein]  (cytosol)

40. enoyl-[acyl-carrier-protein] reductase (NADH) (n-C12:1), EC 1.3.1.9
   H+ + NADH + trans-3-cis-5-dodecenoyl-[acyl-carrier protein] ⇌ NAD + cis-dodec-5-enoyl-[acyl-carrier protein]  (cytosol)
   Genes: gnl_DSMZ_unitig_0_quiver_consensus_1649968_1649234

41. 3-oxoacyl-[acyl-carrier-protein] synthase (n-C14:1), EC 2.3.1.179, 2.3.1.41
   H+ + Malonyl-acyl-carrierprotein- + cis-dodec-5-enoyl-[acyl-carrier protein] → CO2 + ACP + 3-oxo-cis-myristol-7-eoyl-[acyl-carrier protein]  (cytosol)
   Genes: gnl_DSMZ_unitig_0_quiver_consensus_1897956_1899170

42. 3-oxoacyl-[acyl-carrier-protein] reductase (n-C14:1), EC 1.1.1.100
   H+ + NADPH + 3-oxo-cis-myristol-7-eoyl-[acyl-carrier protein] ⇌ NADP + (R)-3-hydroxy-cis-myristol-7-eoyl-[acyl-carrier protein]  (cytosol)
   Genes: gnl_DSMZ_unitig_0_quiver_consensus_497391_496633

43. 3-hydroxyacyl-[acyl-carrier-protein] dehydratase (n-C14:1), EC 4.2.1.59, 4.2.1.58, 4.2.1.60, 4.2.1.61
   (R)-3-hydroxy-cis-myristol-7-eoyl-[acyl-carrier protein] → H2O + trans-3-cis-7-myristoleoyl-[acyl-carrier protein]  (cytosol)

44. enoyl-[acyl-carrier-protein] reductase (NADH) (n-C14:1), EC 1.3.1.9
   H+ + NADH + trans-3-cis-7-myristoleoyl-[acyl-carrier protein] ⇌ NAD + Tetradecenoyl-ACP  (cytosol)
   Genes: gnl_DSMZ_unitig_0_quiver_consensus_1649968_1649234

45. 3-oxoacyl-[acyl-carrier-protein] synthase (n-C16:1), EC 2.3.1.179, 2.3.1.41
   H+ + Malonyl-acyl-carrierprotein- + Tetradecenoyl-ACP → CO2 + ACP + 3-oxo-cis-palm-9-eoyl-[acyl-carrier protein]  (cytosol)
   Genes: gnl_DSMZ_unitig_0_quiver_consensus_1897956_1899170

46. 3-oxoacyl-[acyl-carrier-protein] reductase (n-C16:1), EC 1.1.1.100
   H+ + NADPH + 3-oxo-cis-palm-9-eoyl-[acyl-carrier protein] ⇌ NADP + (R)-3-hydroxy-cis-palm-9-eoyl-[acyl-carrier protein]  (cytosol)
   Genes: gnl_DSMZ_unitig_0_quiver_consensus_497391_496633

47. 3-hydroxyacyl-[acyl-carrier-protein] dehydratase (n-C16:1), EC 4.2.1.59, 4.2.1.58, 4.2.1.60, 4.2.1.61
   (R)-3-hydroxy-cis-palm-9-eoyl-[acyl-carrier protein] → H2O + trans-3-cis-9-palmitoleoyl-[acyl-carrier protein]  (cytosol)

48. enoyl-[acyl-carrier-protein] reductase (NADH) (n-C16:1), EC 1.3.1.9
   H+ + NADH + trans-3-cis-9-palmitoleoyl-[acyl-carrier protein] ⇌ NAD + Hexadecenoyl-ACP  (cytosol)
   Genes: gnl_DSMZ_unitig_0_quiver_consensus_1649968_1649234

49. 3-oxoacyl-[acyl-carrier-protein] synthase (n-C18:1), EC 2.3.1.179, 2.3.1.41
   H+ + Malonyl-acyl-carrierprotein- + Hexadecenoyl-ACP → CO2 + ACP + 3-oxo-cis-vacc-11-enoyl-[acyl-carrier protein]  (cytosol)
   Genes: gnl_DSMZ_unitig_0_quiver_consensus_1897956_1899170

50. 3-oxoacyl-[acyl-carrier-protein] reductase (n-C18:1), EC 1.1.1.100
   H+ + NADPH + 3-oxo-cis-vacc-11-enoyl-[acyl-carrier protein] ⇌ NADP + (R)-3-hydroxy-cis-vacc-11-enoyl-[acyl-carrier protein]  (cytosol)
   Genes: gnl_DSMZ_unitig_0_quiver_consensus_497391_496633

51. 3-hydroxyacyl-[acyl-carrier-protein] dehydratase (n-C18:1), EC 4.2.1.59, 4.2.1.58, 4.2.1.60, 4.2.1.61
   (R)-3-hydroxy-cis-vacc-11-enoyl-[acyl-carrier protein] → H2O + trans-3-cis-11-vacceoyl-[acyl-carrier protein]  (cytosol)

52. enoyl-[acyl-carrier-protein] reductase (NADH) (n-C18:1), EC 1.3.1.9
   H+ + NADH + trans-3-cis-11-vacceoyl-[acyl-carrier protein] ⇌ NAD + Octadecenoyl-ACP  (cytosol)
   Genes: gnl_DSMZ_unitig_0_quiver_consensus_1649968_1649234

53. beta-ketoacyl-ACP synthase (2), EC 2.3.1.180
   H+ + Acetyl-CoA + Malonyl-acyl-carrierprotein- → CO2 + CoA + Acetoacetyl-ACP  (cytosol)
   Genes: gnl_DSMZ_unitig_0_quiver_consensus_1896569_1897531

54. b-ketoacyl synthetase (Iso-C14:0), EC 2.3.1.179, 2.3.1.41
   12 H+ + 8 NADPH + 4 Malonyl-acyl-carrierprotein- + Iso-C6:0 ACP → 4 H2O + 4 CO2 + 8 NADP + 4 ACP + Iso-C14:0 ACP  (cytosol)
   Genes: gnl_DSMZ_unitig_0_quiver_consensus_1897956_1899170

55. b-ketoacyl synthetase (Iso-C15:0), EC 2.3.1.179, 2.3.1.41
   12 H+ + 8 NADPH + 4 Malonyl-acyl-carrierprotein- + Iso-C7:0 ACP → 4 H2O + 4 CO2 + 8 NADP + 4 ACP + iso-C15:0 ACP  (cytosol)
   Genes: gnl_DSMZ_unitig_0_quiver_consensus_1897956_1899170

56. b-ketoacyl synthetase (C15:0), EC 2.3.1.179, 2.3.1.41
   15 H+ + 10 NADPH + 5 Malonyl-acyl-carrierprotein- + Fatty Acid (n-C5:0 ACP) → 5 H2O + 5 CO2 + 10 NADP + 5 ACP + pentadecanoyl-ACP (n-C15:0ACP)  (cytosol)
   Genes: gnl_DSMZ_unitig_0_quiver_consensus_1897956_1899170

57. b-ketoacyl synthetase (Iso-C16:0), EC 2.3.1.179, 2.3.1.41
   15 H+ + 10 NADPH + 5 Malonyl-acyl-carrierprotein- + Iso-C6:0 ACP → 5 H2O + 5 CO2 + 10 NADP + 5 ACP + Iso-C16:0 ACP  (cytosol)
   Genes: gnl_DSMZ_unitig_0_quiver_consensus_1897956_1899170

58. b-ketoacyl synthetase (C17:0), EC 2.3.1.179, 2.3.1.41
   18 H+ + 12 NADPH + 6 Malonyl-acyl-carrierprotein- + Fatty Acid (n-C5:0 ACP) → 6 H2O + 6 CO2 + 12 NADP + 6 ACP + heptadecanoyl-ACP (n-C17:0ACP)  (cytosol)
   Genes: gnl_DSMZ_unitig_0_quiver_consensus_1897956_1899170

59. MALONYL-ACPDECARBOX-RXN, EC 2.3.1.179, 2.3.1.41
   H+ + Malonyl-acyl-carrierprotein- → CO2 + Acetyl-ACP  (cytosol)
   Genes: gnl_DSMZ_unitig_0_quiver_consensus_1897956_1899170

Genes: gnl_DSMZ_unitig_0_quiver_consensus_1199479_1197977, gnl_DSMZ_unitig_0_quiver_consensus_1283001_1281634, gnl_DSMZ_unitig_0_quiver_consensus_1560203_1558659, gnl_DSMZ_unitig_0_quiver_consensus_1649968_1649234, gnl_DSMZ_unitig_0_quiver_consensus_211652_213187, gnl_DSMZ_unitig_0_quiver_consensus_2405060_2406517, gnl_DSMZ_unitig_0_quiver_consensus_502242_503696, gnl_DSMZ_unitig_0_quiver_consensus_905796_904294, gnl_DSMZ_unitig_0_quiver_consensus_497391_496633, gnl_DSMZ_unitig_0_quiver_consensus_1896569_1897531, gnl_DSMZ_unitig_0_quiver_consensus_1897956_1899170